# Cardiolipin Biosynthesis CL(a-13:0/i-16:0/a-15:0/i-12:0) (SMP0046587, PW047493)

Organism: Homo sapiens
Category: Disease

## Description
Cardiolipin (CL) is an important component of the inner mitochondrial membrane where it constitutes about 20% of the total lipid composition. It is essential for the optimal function of numerous enzymes that are involved in mitochondrial energy metabolism. (Wikipedia) Cardiolipin biosynthesis occurs mainly in the mitochondria, but there also exists an alternative synthesis route for CDP-diacylglycerol that takes place in the endoplasmic reticulum. This second route may supplement this pathway. All membrane-localized enzymes are coloured dark green in the image. First, dihydroxyacetone phosphate (or glycerone phosphate) from glycolysis is used by the cytosolic enzyme glycerol-3-phosphate dehydrogenase [NAD(+)] to synthesize sn-glycerol 3-phosphate. Second, the mitochondrial outer membrane enzyme glycerol-3-phosphate acyltransferase esterifies an acyl-group to the sn-1 position of sn-glycerol 3-phosphate to form 1-acyl-sn-glycerol 3-phosphate (lysophosphatidic acid or LPA). Third, the enzyme 1-acyl-sn-glycerol-3-phosphate acyltransferase converts LPA into phosphatidic acid (PA or 1,2-diacyl-sn-glycerol 3-phosphate) by esterifying an acyl-group to the sn-2 position of the glycerol backbone. PA is then transferred to the inner mitochondrial membrane to continue cardiolipin synthesis. Fourth, magnesium-dependent phosphatidate cytidylyltransferase catalyzes the conversion of PA into CDP-diacylglycerol. Fifth, CDP-diacylglycerol--glycerol-3-phosphate 3-phosphatidyltransferase synthesizes phosphatidylglycerophosphate (PGP). Sixth, phosphatidylglycerophosphatase and protein-tyrosine phosphatase dephosphorylates PGP to form phosphatidylglycerol (PG). Last, cardiolipin synthase catalyzes the synthesis of cardiolipin by transferring a phosphatidyl group from a second CDP-diacylglycerol to PG. It requires a divalent metal cation cofactor. Newly synthesized cardiolipins undergo remodeling, a process carried out by the enzyme tafazzin. A mutated tafazzin gene disrupts this post-synthetic remodeling and causes Barth syndrome (BTHS), an X-linked human disease (PMID: 16973164). BTHS patients seem to lack acyl specificity and consequently, many potential cardiolipin species can exist (PMID: 16226238).

## Steps
1. NADH + Dihydroxyacetone phosphate + Hydrogen Ion => NAD + Glycerol 3-phosphate; enzyme: Glycerol-3-phosphate dehydrogenase [NAD(+)], cytoplasmic (GPD1)
2. Anteisotridecanoyl-CoA + Glycerol 3-phosphate => Coenzyme A + LPA(a-13:0/0:0); enzyme: Glycerol-3-phosphate acyltransferase 1, mitochondrial (GPAM)
3. Isohexadecanoyl-CoA + LPA(a-13:0/0:0) => Coenzyme A + PA(a-13:0/i-16:0); enzyme: 1-acyl-sn-glycerol-3-phosphate acyltransferase epsilon (AGPAT5)
4. Cytidine triphosphate + PA(a-13:0/i-16:0) => CDP-DG(a-13:0/i-16:0) + Pyrophosphate; enzyme: Phosphatidate cytidylyltransferase 2 (CDS2); EC 2.7.7.41
5. CDP-DG(a-13:0/i-16:0) + Glycerol 3-phosphate => Cytidine monophosphate + PGP(a-13:0/i-16:0); enzyme: CDP-diacylglycerol--glycerol-3-phosphate 3-phosphatidyltransferase, mitochondrial (PGS1); EC 2.7.8.5
6. Water + PGP(a-13:0/i-16:0) => Phosphate + PG(a-13:0/i-16:0); enzyme: Phosphatidylglycerophosphatase and protein-tyrosine phosphatase 1 (PTPMT1)
7. CDP-DG(a-15:0/i-12:0) + PG(a-13:0/i-16:0) => Cytidine monophosphate + CL(a-13:0/i-16:0/a-15:0/i-12:0); enzyme: Cardiolipin synthase (CRLS1)

## Linked pathways
Glycolysis via Dihydroxyacetone phosphate

## Proteins
Phosphatidate cytidylyltransferase 2 (CDS2, O95674); Cardiolipin synthase (CRLS1, Q9UJA2); CDP-diacylglycerol--glycerol-3-phosphate 3-phosphatidyltransferase, mitochondrial (PGS1, Q32NB8); Glycerol-3-phosphate acyltransferase 1, mitochondrial (GPAM, Q9HCL2); Glycerol-3-phosphate dehydrogenase [NAD(+)], cytoplasmic (GPD1, P21695); Phosphatidylglycerophosphatase and protein-tyrosine phosphatase 1 (PTPMT1, Q8WUK0); 1-acyl-sn-glycerol-3-phosphate acyltransferase epsilon (AGPAT5, Q9NUQ2)

## Metabolites
Anteisotridecanoyl-CoA; CDP-DG(a-13:0/i-16:0); CDP-DG(a-15:0/i-12:0); CL(a-13:0/i-16:0/a-15:0/i-12:0); Coenzyme A; Cytidine monophosphate; Cytidine triphosphate; Dihydroxyacetone phosphate; Glycerol 3-phosphate; Hydrogen Ion; Isohexadecanoyl-CoA; LPA(a-13:0/0:0); NAD; NADH; PA(a-13:0/i-16:0); PG(a-13:0/i-16:0); PGP(a-13:0/i-16:0); Phosphate; Pyrophosphate; Water

## References
PMID 16678169, PMID 21173190, PMID 22409430, PMID 18238778, PMID 16460752, PMID 24549054, PMID 7772607, PMID 14702039, PMID 17974005